Pathway: RNA polymerase - Burkholderia mallei FMH 23344
KEGG pathway bmaf03020
Organism: Burkholderia mallei FMH 23344 (Prokaryotes > Bacteria > Betaproteobacteria > Burkholderia)
Projected from a reference pathway through KEGG orthologs, so not all of it need apply to this organism.
Class: Genetic Information Processing > Transcription

## Genes
rpoB (DM51_2275): DNA-directed RNA polymerase, beta subunit [K03043; EC 2.7.7.6]
rpoC (DM51_2274): DNA-directed RNA polymerase, beta' subunit [K03046; EC 2.7.7.6]
rpoA (DM51_2240): DNA-directed RNA polymerase, alpha subunit [K03040; EC 2.7.7.6]
rpoZ (DM51_1753): DNA-directed RNA polymerase, omega subunit [K03060; EC 2.7.7.6]
